De Novo Triacylglycerol Biosynthesis TG(18:4(6Z,9Z,12Z,15Z)/16:1(9Z)/22:6(4Z,7Z,10Z,13Z,16Z,19Z)) (PW140485)

Organism: Mus musculus
Category: Metabolic
Propagated by homology from PW026687

Reactions among these elements:
1. Dihydroxyacetone phosphate + NADH => Glycerol 3-phosphate + NAD; catalysed by Glycerol-3-phosphate dehydrogenase [NAD(+)], cytoplasmic (Gpd1)
2. Stearidonoyl-CoA + Glycerol 3-phosphate => Coenzyme A + LysoPA(18:4(6Z,9Z,12Z,15Z)/0:0); catalysed by Glycerol-3-phosphate acyltransferase (Gpam)
3. LysoPA(18:4(6Z,9Z,12Z,15Z)/0:0) + Palmitoleyl-CoA => Coenzyme A + PA(18:4(6Z,9Z,12Z,15Z)/16:1(9Z)); catalysed by 1-Acyl-sn-glycerol-3-phosphate acyltransferase
4. PA(18:4(6Z,9Z,12Z,15Z)/16:1(9Z)) + Water => DG(18:4(6Z,9Z,12Z,15Z)/16:1(9Z)/0:0) + Phosphate; catalysed by Phosphatidate phosphatase
5. DG(18:4(6Z,9Z,12Z,15Z)/16:1(9Z)/0:0) + Docosahexaenoyl-CoA => TG(18:4(6Z,9Z,12Z,15Z)/16:1(9Z)/22:6(4Z,7Z,10Z,13Z,16Z,19Z)) + Coenzyme A; catalysed by Diacylglycerol O-acyltransferase

Proteins:
Glycerol-3-phosphate dehydrogenase [NAD(+)], cytoplasmic (Gpd1, P13707); Glycerol-3-phosphate dehydrogenase [NAD(+)], cytoplasmic (Gpd1, Q5DTS5); Glycerol-3-phosphate acyltransferase; 1-acyl-sn-glycerol-3-phosphate acyltransferase

Genes in the diagram:
Gpam, Agpat1, Lpin1, Dgat1

Metabolites:
Coenzyme A; DG(18:4(6Z,9Z,12Z,15Z)/16:1(9Z)/0:0); Dihydroxyacetone phosphate; Docosahexaenoyl-CoA; Glycerol 3-phosphate; Hydrogen Ion; LysoPA(18:4(6Z,9Z,12Z,15Z)/0:0); NAD; NADH; PA(18:4(6Z,9Z,12Z,15Z)/16:1(9Z)); Palmitoleyl-CoA; Phosphate; Stearidonoyl-CoA; TG(18:4(6Z,9Z,12Z,15Z)/16:1(9Z)/22:6(4Z,7Z,10Z,13Z,16Z,19Z)); Water

Description:
A triglyceride (TG, triacylglycerol, TAG, or triacylglyceride) is an ester derived from glycerol and three fatty acids. Triglycerides are the main constituents of body fat in humans and other animals, as well as vegetable fat. They are also present in the blood to enable the bidirectional transference of adipose fat and blood glucose from the liver, and are a major component of human skin oils. (Wikipedia) De novo biosynthesis of triglycerides is also known as the phosphatidic acid pathway, and it is mainly associated with the liver and adipose tissue. All membrane-localized enzymes are coloured dark green in the image. First, dihydroxyacetone phosphate (or glycerone phosphate) from glycolysis is used by the cytosolic enzyme glycerol-3-phosphate dehydrogenase [NAD(+)] to synthesize sn-glycerol 3-phosphate. Second, the mitochondrial outer membrane enzyme glycerol-3-phosphate acyltransferase esterifies an acyl-group to the sn-1 position of sn-glycerol 3-phosphate to form 1-acyl-sn-glycerol 3-phosphate (lysophosphatidic acid or LPA). The next three steps are localized to the endoplasmic reticulum membrane. The enzyme 1-acyl-sn-glycerol-3-phosphate acyltransferase converts LPA into phosphatidic acid (1,2-diacyl-sn-glycerol 3-phosphate) by esterifying an acyl-group to the sn-2 position of the glycerol backbone. Next, magnesium-dependent phosphatidate phosphatase catalyzes the conversion of phosphatidic acid into diacylglycerol. Last, the enzyme diacylglycerol O-acyltransferase synthesizes triacylglycerol from diacylglycerol and a fatty acyl-CoA.